Biosynthesis of various siderophores - Achromobacter xylosoxidans NH44784-1996
KEGG pathway axo00975
Organism: Achromobacter xylosoxidans NH44784-1996 (Prokaryotes > Bacteria > Betaproteobacteria > Achromobacter)
The steps and any description are KEGG's general ones. This genome's genes are matched to them by orthology.
Class: Metabolism > Biosynthesis of other secondary metabolites

Alcaligin biosynthesis, putrescine => alcaligin (module M01056, complete in this genome)
1. Putrescine => N-Hydroxyputrescine. Reaction R13286. No gene is listed for this step.
2. N-Hydroxyputrescine => N1-Hydroxy-N1-succinylputrescine. N-Hydroxyputrescine + Succinyl-CoA <=> N1-Hydroxy-N1-succinylputrescine + CoA (R13588). Catalysed by hydroxyputrescine acyltransferase: NH44784_048361.
3. N1-Hydroxy-N1-succinylputrescine => 4-[[(3S)-4-Amino-3-hydroxybutyl]-hydroxyamino]-4-oxobutanoic acid. N1-Hydroxy-N1-succinylputrescine + Oxygen + NADH <=> 4-[[(3S)-4-Amino-3-hydroxybutyl]-hydroxyamino]-4-oxobutanoic acid + H2O + NAD+ (R13589, EC 1.14.13.-). Catalysed by hydroxy-succinyl-putrescine oxygenase: NH44784_048391. Alternatively: N1-Hydroxy-N1-succinylputrescine + Oxygen + NADPH <=> 4-[[(3S)-4-Amino-3-hydroxybutyl]-hydroxyamino]-4-oxobutanoic acid + H2O + NADP+ (R13590, EC 1.14.13.-). Catalysed by hydroxy-succinyl-putrescine oxygenase: NH44784_048391.
4. 4-[[(3S)-4-Amino-3-hydroxybutyl]-hydroxyamino]-4-oxobutanoic acid => Pre-alcaligin. 2 4-[[(3S)-4-Amino-3-hydroxybutyl]-hydroxyamino]-4-oxobutanoic acid + ATP <=> Pre-alcaligin + Diphosphate + AMP (R13591). Catalysed by alcaligin synthetase: NH44784_048371.
5. Pre-alcaligin => Alcaligin. Pre-alcaligin + ATP <=> Alcaligin + Diphosphate + AMP (R13592, EC 6.3.2.-). Catalysed by alcaligin synthetase: NH44784_048371.

Further reactions
  Links L-Aspartate 4-semialdehyde and L-2,4-Diaminobutanoate. L-Glutamate + L-Aspartate 4-semialdehyde <=> 2-Oxoglutarate + L-2,4-Diaminobutanoate (R06977, EC 2.6.1.76). Catalysed by diaminobutyrate-2-oxoglutarate transaminase: NH44784_037271.
  Cadaverine + FADH2 + Oxygen <=> N-Hydroxycadaverine + FAD + H2O (R13598, EC 1.14.13.-). Catalysed by putrescine/cadaverine/1,3-diaminopropane N-hydroxylase: NH44784_048351.

Modules complete in this genome
  Alcaligin biosynthesis, putrescine => alcaligin (M01056)
